Pathway: Metabolic pathways - Luminiphilus sp. nBUS_16
KEGG pathway lun01100
Organism: Luminiphilus sp. nBUS_16 (Prokaryotes > Bacteria > other Gammaproteobacteria > Cellvibrionales)
Derived from the reference map by orthology, which does not show that the pathway is active here.
Only part of this genome's gene assignments is listed here.
Class: Pathway map

Proline degradation, proline => glutamate (module M00970, complete in this genome):
Step 1: L-Proline <=> (S)-1-Pyrroline-5-carboxylate. L-Proline + Quinone <=> (S)-1-Pyrroline-5-carboxylate + Hydroquinone (R01253, EC 1.5.5.2). Catalysed by RHH-type transcriptional regulator, proline utilization regulon repressor / proline dehydrogenase / delta 1-pyrroline-5-carboxylate dehydrogenase: putA (ACMAY6_13835).
Step 2: (S)-1-Pyrroline-5-carboxylate <=> L-Glutamate 5-semialdehyde. L-Glutamate 5-semialdehyde <=> (S)-1-Pyrroline-5-carboxylate + H2O (R03314). Non-enzymatic.
Step 3: L-Glutamate 5-semialdehyde <=> L-Glutamate. L-Glutamate 5-semialdehyde + NADP+ + H2O <=> L-Glutamate + NADPH + H+ (R13148, EC 1.2.1.88). Catalysed by RHH-type transcriptional regulator, proline utilization regulon repressor / proline dehydrogenase / delta 1-pyrroline-5-carboxylate dehydrogenase: putA.

Further reactions:
- Acetyl-[acyl-carrier protein] + Malonyl-[acyl-carrier protein] <=> Acetoacetyl-[acp]. Acetyl-[acyl-carrier protein] + Malonyl-[acyl-carrier protein] <=> Acetoacetyl-[acp] + CO2 + Acyl-carrier protein (R04355, EC 2.3.1.41). Catalysed by 3-oxoacyl-[acyl-carrier-protein] synthase I: fabB (ACMAY6_03055).
- Butyryl-[acp] + Malonyl-[acyl-carrier protein] <=> 3-Oxohexanoyl-[acp]. Butyryl-[acp] + Malonyl-[acyl-carrier protein] <=> 3-Oxohexanoyl-[acp] + CO2 + Acyl-carrier protein (R04952, EC 2.3.1.41). Catalysed by 3-oxoacyl-[acyl-carrier-protein] synthase I: fabB.
- Hexanoyl-[acp] + Malonyl-[acyl-carrier protein] <=> 3-Oxooctanoyl-[acp]. Hexanoyl-[acp] + Malonyl-[acyl-carrier protein] <=> 3-Oxooctanoyl-[acp] + CO2 + Acyl-carrier protein (R04957, EC 2.3.1.41). Catalysed by 3-oxoacyl-[acyl-carrier-protein] synthase I: fabB.
- Octanoyl-[acp] + Malonyl-[acyl-carrier protein] <=> 3-Oxodecanoyl-[acp]. Octanoyl-[acp] + Malonyl-[acyl-carrier protein] <=> 3-Oxodecanoyl-[acp] + CO2 + Acyl-carrier protein (R04960, EC 2.3.1.41). Catalysed by 3-oxoacyl-[acyl-carrier-protein] synthase I: fabB.
- Decanoyl-[acp] + Malonyl-[acyl-carrier protein] <=> 3-Oxododecanoyl-[acp]. Decanoyl-[acp] + Malonyl-[acyl-carrier protein] <=> 3-Oxododecanoyl-[acp] + CO2 + Acyl-carrier protein (R04963, EC 2.3.1.41). Catalysed by 3-oxoacyl-[acyl-carrier-protein] synthase I: fabB.
- Dodecanoyl-[acyl-carrier protein] + Malonyl-[acyl-carrier protein] <=> 3-Oxotetradecanoyl-[acp]. Dodecanoyl-[acyl-carrier protein] + Malonyl-[acyl-carrier protein] <=> 3-Oxotetradecanoyl-[acp] + CO2 + Acyl-carrier protein (R04726, EC 2.3.1.41). Catalysed by 3-oxoacyl-[acyl-carrier-protein] synthase I: fabB.
- Tetradecanoyl-[acp] + Malonyl-[acyl-carrier protein] <=> 3-Oxohexadecanoyl-[acp]. Tetradecanoyl-[acp] + Malonyl-[acyl-carrier protein] <=> 3-Oxohexadecanoyl-[acp] + CO2 + Acyl-carrier protein (R04968, EC 2.3.1.41). Catalysed by 3-oxoacyl-[acyl-carrier-protein] synthase I: fabB.
- Succinate <=> Succinyl-CoA. ATP + Succinate + CoA <=> ADP + Orthophosphate + Succinyl-CoA (R00405, EC 6.2.1.5). Catalysed by succinyl-CoA synthetase alpha subunit: sucD (ACMAY6_07440); succinyl-CoA synthetase beta subunit: sucC (ACMAY6_07435).
- L-Methionine <=> S-Adenosyl-L-methionine. Orthophosphate + Diphosphate + S-Adenosyl-L-methionine <=> ATP + L-Methionine + H2O (R00177, EC 2.5.1.6). Catalysed by S-adenosylmethionine synthetase: metK (ACMAY6_15200).
- 2-(Formamido)-N1-(5'-phosphoribosyl)acetamidine <=> Aminoimidazole ribotide. ATP + 2-(Formamido)-N1-(5'-phosphoribosyl)acetamidine <=> ADP + Orthophosphate + Aminoimidazole ribotide (R04208, EC 6.3.3.1). Catalysed by phosphoribosylformylglycinamidine cyclo-ligase: purM (ACMAY6_04265).
- Phosphoenolpyruvate <=> Pyruvate. ATP + Pyruvate <=> ADP + Phosphoenolpyruvate (R00200, EC 2.7.1.40). Catalysed by pyruvate kinase: pyk (ACMAY6_15010).
- L-Glutamate <=> L-Glutamyl-tRNA(Glu). tRNA(Glu) + L-Glutamate + ATP <=> L-Glutamyl-tRNA(Glu) + Diphosphate + AMP (R05578, EC 6.1.1.17). Catalysed by glutamyl-tRNA synthetase: gltX (ACMAY6_10380).
- L-Glutamyl-tRNA(Glu) <=> (S)-4-Amino-5-oxopentanoate. L-Glutamyl-tRNA(Glu) + NADPH + H+ <=> (S)-4-Amino-5-oxopentanoate + tRNA(Glu) + NADP+ (R04109, EC 1.2.1.70). Catalysed by glutamyl-tRNA reductase: hemA (ACMAY6_12060).
- Glycine <=> Ammonia. Glycine + Tetrahydrofolate + NAD+ <=> 5,10-Methylenetetrahydrofolate + Ammonia + CO2 + NADH + H+ (R01221, EC 1.4.1.27). Catalysed by glycine cleavage system T protein (aminomethyltransferase): gcvT (ACMAY6_01455).
- Malonyl-[acp] methyl ester <=> 3-Ketoglutaryl-[acp] methyl ester. Malonyl-[acp] methyl ester + Malonyl-[acyl-carrier protein] <=> 3-Ketoglutaryl-[acp] methyl ester + CO2 + Acyl-carrier protein (R10115, EC 2.3.1.41). Catalysed by 3-oxoacyl-[acyl-carrier-protein] synthase I: fabB.
- Glutaryl-[acp] methyl ester <=> 3-Ketopimeloyl-[acp] methyl ester. Glutaryl-[acp] methyl ester + Malonyl-[acyl-carrier protein] <=> 3-Ketopimeloyl-[acp] methyl ester + CO2 + Acyl-carrier protein (R10119, EC 2.3.1.41). Catalysed by 3-oxoacyl-[acyl-carrier-protein] synthase I: fabB.
- GTP <=> 2,5-Diamino-6-(5-phospho-D-ribosylamino)pyrimidin-4(3H)-one. GTP + 4 H2O <=> Formate + 2,5-Diamino-6-(5-phospho-D-ribosylamino)pyrimidin-4(3H)-one + 2 Orthophosphate (R00425, EC 3.5.4.25). Catalysed by 3,4-dihydroxy 2-butanone 4-phosphate synthase / GTP cyclohydrolase II: ACMAY6_02525, ribB (ACMAY6_10185).
- D-Ribulose 5-phosphate <=> L-3,4-Dihydroxybutan-2-one 4-phosphate. D-Ribulose 5-phosphate <=> L-3,4-Dihydroxybutan-2-one 4-phosphate + Formate (R07281, EC 4.1.99.12). Catalysed by 3,4-dihydroxy 2-butanone 4-phosphate synthase / GTP cyclohydrolase II: ACMAY6_02525, ribB.
- (2S,4S)-4-Hydroxy-2,3,4,5-tetrahydrodipicolinate <=> 2,3,4,5-Tetrahydrodipicolinate. 2,3,4,5-Tetrahydrodipicolinate + NAD+ + H2O <=> (2S,4S)-4-Hydroxy-2,3,4,5-tetrahydrodipicolinate + NADH + H+ (R04198, EC 1.17.1.8). Catalysed by 4-hydroxy-tetrahydrodipicolinate reductase: dapB (ACMAY6_03665).
- (2S,4S)-4-Hydroxy-2,3,4,5-tetrahydrodipicolinate <=> 2,3,4,5-Tetrahydrodipicolinate. 2,3,4,5-Tetrahydrodipicolinate + NADP+ + H2O <=> (2S,4S)-4-Hydroxy-2,3,4,5-tetrahydrodipicolinate + NADPH + H+ (R04199, EC 1.17.1.8). Catalysed by 4-hydroxy-tetrahydrodipicolinate reductase: dapB.
- 2,3,4,5-Tetrahydrodipicolinate <=> N-Succinyl-2-L-amino-6-oxoheptanedioate. Succinyl-CoA + 2,3,4,5-Tetrahydrodipicolinate + H2O <=> CoA + N-Succinyl-2-L-amino-6-oxoheptanedioate (R04365, EC 2.3.1.117). Catalysed by 2,3,4,5-tetrahydropyridine-2,6-dicarboxylate N-succinyltransferase: dapD (ACMAY6_04380).
- 7-Carboxy-7-carbaguanine <=> 7-Cyano-7-carbaguanine. 2 ATP + Ammonia + 7-Carboxy-7-carbaguanine <=> 2 AMP + 2 Diphosphate + 7-Cyano-7-carbaguanine (R09978, EC 6.3.4.20). Catalysed by 7-cyano-7-deazaguanine synthase: queC (ACMAY6_13110).
- 2-Dehydro-3-deoxy-D-arabino-heptonate 7-phosphate <=> 3-Dehydroquinate. 2-Dehydro-3-deoxy-D-arabino-heptonate 7-phosphate <=> 3-Dehydroquinate + Orthophosphate (R03083, EC 4.2.3.4). Catalysed by 3-dehydroquinate synthase: aroB (ACMAY6_00915).
- O-Phospho-4-hydroxy-L-threonine <=> 2-Amino-3-oxo-4-phosphonooxybutyrate. O-Phospho-4-hydroxy-L-threonine + NAD+ <=> 2-Amino-3-oxo-4-phosphonooxybutyrate + NADH + H+ (R05681, EC 1.1.1.262). Catalysed by 4-hydroxythreonine-4-phosphate dehydrogenase: pdxA (ACMAY6_01725).
- 2-Amino-3-oxo-4-phosphonooxybutyrate <=> 3-Amino-2-oxopropyl phosphate. 2-Amino-3-oxo-4-phosphonooxybutyrate <=> 3-Amino-2-oxopropyl phosphate + CO2 (R07406, EC 1.1.1.262). Catalysed by 4-hydroxythreonine-4-phosphate dehydrogenase: pdxA.
- Orotate + 5-Phospho-alpha-D-ribose 1-diphosphate <=> Orotidine 5'-phosphate. Orotidine 5'-phosphate + Diphosphate <=> Orotate + 5-Phospho-alpha-D-ribose 1-diphosphate (R01870, EC 2.4.2.10). Catalysed by orotate phosphoribosyltransferase: pyrE (ACMAY6_15380).
- dTMP <=> dTDP. ATP + dTMP <=> ADP + dTDP (R02094, EC 2.7.4.9). Catalysed by dTMP kinase: tmk (ACMAY6_08075).
- Sedoheptulose 7-phosphate <=> D-glycero-beta-D-manno-Heptose 7-phosphate (R05645, EC 5.3.1.28). Catalysed by D-sedoheptulose 7-phosphate isomerase: gmhA (ACMAY6_08405).
- Trimethylamine <=> 2-(Methylthio)ethanesulfonate. Trimethylamine + Coenzyme M <=> 2-(Methylthio)ethanesulfonate + Dimethylamine (R09124, EC 2.1.1.250). Catalysed by trimethylamine---corrinoid protein Co-methyltransferase: ACMAY6_05325, ACMAY6_06405.
- Xanthosine 5'-phosphate <=> GMP. ATP + Xanthosine 5'-phosphate + Ammonia <=> AMP + Diphosphate + GMP (R01230, EC 6.3.5.2). Catalysed by GMP synthase (glutamine-hydrolysing): guaA (ACMAY6_10850).
- Xanthosine 5'-phosphate <=> GMP. ATP + Xanthosine 5'-phosphate + L-Glutamine + H2O <=> AMP + Diphosphate + GMP + L-Glutamate (R01231, EC 6.3.5.2). Catalysed by GMP synthase (glutamine-hydrolysing): guaA.
- [Protein]-S8-aminomethyldihydrolipoyllysine + Tetrahydrofolate <=> Dihydrolipoylprotein + 5,10-Methylenetetrahydrofolate + Ammonia (R04125, EC 2.1.2.10). Catalysed by glycine cleavage system T protein (aminomethyltransferase): gcvT.
- Sedoheptulose 7-phosphate <=> D-glycero-alpha-D-manno-Heptose 7-phosphate (R09769, EC 5.3.1.28). Catalysed by D-sedoheptulose 7-phosphate isomerase: gmhA.
- Malonyl-[acyl-carrier protein] + Hexadecanoyl-[acp] <=> 3-Oxostearoyl-[acp]. Hexadecanoyl-[acp] + Malonyl-[acyl-carrier protein] <=> 3-Oxostearoyl-[acp] + Acyl-carrier protein + CO2 (R07762, EC 2.3.1.41). Catalysed by 3-oxoacyl-[acyl-carrier-protein] synthase I: fabB.
- Pantetheine 4'-phosphate <=> Dephospho-CoA. Dephospho-CoA + H2O <=> Pantetheine 4'-phosphate + AMP (R03036, EC 3.6.1.9). Catalysed by nucleoside triphosphate diphosphatase: mazG (ACMAY6_06100).
- L-Glutamate <=> (S)-1-Pyrroline-5-carboxylate. (S)-1-Pyrroline-5-carboxylate + NAD+ + 2 H2O <=> L-Glutamate + NADH + H+ (R00707, EC 1.2.1.88). Catalysed by RHH-type transcriptional regulator, proline utilization regulon repressor / proline dehydrogenase / delta 1-pyrroline-5-carboxylate dehydrogenase: putA.
- L-erythro-4-Hydroxyglutamate <=> L-1-Pyrroline-3-hydroxy-5-carboxylate. L-1-Pyrroline-3-hydroxy-5-carboxylate + NAD+ + 2 H2O <=> L-erythro-4-Hydroxyglutamate + NADH + H+ (R04444, EC 1.2.1.88). Catalysed by RHH-type transcriptional regulator, proline utilization regulon repressor / proline dehydrogenase / delta 1-pyrroline-5-carboxylate dehydrogenase: putA.
- L-erythro-4-Hydroxyglutamate <=> L-1-Pyrroline-3-hydroxy-5-carboxylate. L-1-Pyrroline-3-hydroxy-5-carboxylate + NADP+ + 2 H2O <=> L-erythro-4-Hydroxyglutamate + NADPH + H+ (R04445, EC 1.2.1.88). Catalysed by RHH-type transcriptional regulator, proline utilization regulon repressor / proline dehydrogenase / delta 1-pyrroline-5-carboxylate dehydrogenase: putA.
- L-erythro-4-Hydroxyglutamate <=> L-4-Hydroxyglutamate semialdehyde. L-erythro-4-Hydroxyglutamate + NADH + H+ <=> L-4-Hydroxyglutamate semialdehyde + NAD+ + H2O (R05051, EC 1.2.1.88). Catalysed by RHH-type transcriptional regulator, proline utilization regulon repressor / proline dehydrogenase / delta 1-pyrroline-5-carboxylate dehydrogenase: putA.
- Phosphoenolpyruvate <=> Pyruvate. Nucleoside triphosphate + Pyruvate <=> NDP + Phosphoenolpyruvate (R02320, EC 2.7.1.40). Catalysed by pyruvate kinase: pyk.
- Itaconate <=> Itaconyl-CoA. ATP + Itaconate + CoA <=> ADP + Orthophosphate + Itaconyl-CoA (R02404, EC 6.2.1.5). Catalysed by succinyl-CoA synthetase alpha subunit: sucD; succinyl-CoA synthetase beta subunit: sucC.
- GTP <=> GMP. GTP + H2O <=> GMP + Diphosphate (R00426, EC 3.6.1.9). Catalysed by nucleoside triphosphate diphosphatase: mazG.
- GDP <=> GTP. GTP + Pyruvate <=> GDP + Phosphoenolpyruvate (R00430, EC 2.7.1.40). Catalysed by pyruvate kinase: pyk.
- ATP <=> AMP. ATP + H2O <=> AMP + Diphosphate (R00087, EC 3.6.1.9). Catalysed by nucleoside triphosphate diphosphatase: mazG.
- dATP <=> dADP. dATP + Pyruvate <=> dADP + Phosphoenolpyruvate (R01138, EC 2.7.1.40). Catalysed by pyruvate kinase: pyk.
- CTP <=> CMP. CTP + H2O <=> CMP + Diphosphate (R00515, EC 3.6.1.9). Catalysed by nucleoside triphosphate diphosphatase: mazG.
- dUDP <=> dUMP. ATP + dUMP <=> ADP + dUDP (R02098, EC 2.7.4.9). Catalysed by dTMP kinase: tmk.
- UMP <=> UTP. UTP + H2O <=> UMP + Diphosphate (R00662, EC 3.6.1.9). Catalysed by nucleoside triphosphate diphosphatase: mazG.
- UDP-glucose <=> D-Glucose 1-phosphate. UDP-glucose + H2O <=> UMP + D-Glucose 1-phosphate (R00287, EC 3.6.1.9). Catalysed by nucleoside triphosphate diphosphatase: mazG.
- Nicotinate D-ribonucleotide <=> Deamino-NAD+. Deamino-NAD+ + H2O <=> AMP + Nicotinate D-ribonucleotide (R03004, EC 3.6.1.9). Catalysed by nucleoside triphosphate diphosphatase: mazG.
- dGDP <=> dGTP. dGTP + Pyruvate <=> dGDP + Phosphoenolpyruvate (R01858, EC 2.7.1.40). Catalysed by pyruvate kinase: pyk.
- dTTP <=> dTMP. dTTP + H2O <=> dTMP + Diphosphate (R11323, EC 3.6.1.9). Catalysed by nucleoside triphosphate diphosphatase: mazG.
- L-Glutamate 5-semialdehyde <=> L-Glutamate. L-Glutamate 5-semialdehyde + NAD+ + H2O <=> L-Glutamate + NADH + H+ (R00245, EC 1.2.1.88). Catalysed by RHH-type transcriptional regulator, proline utilization regulon repressor / proline dehydrogenase / delta 1-pyrroline-5-carboxylate dehydrogenase: putA.
- Glutathione disulfide <=> Glutathione. 2 Glutathione + NADP+ <=> Glutathione disulfide + NADPH + H+ (R00115, EC 1.8.1.7). Catalysed by glutathione reductase (NADPH): gorA (ACMAY6_14950).
- ITP <=> IMP. ITP + H2O <=> IMP + Diphosphate (R00720, EC 3.6.1.66, 3.6.1.8). Catalysed by nucleoside triphosphate diphosphatase: mazG.
- Nicotinamide D-ribonucleotide <=> NAD+. NAD+ + H2O <=> AMP + Nicotinamide D-ribonucleotide (R00103, EC 3.6.1.9). Catalysed by nucleoside triphosphate diphosphatase: mazG.
- Acyl-[acyl-carrier protein] + Malonyl-[acyl-carrier protein] <=> 3-Oxoacyl-[acyl-carrier protein] + CO2 + Acyl-carrier protein (R02768, EC 2.3.1.41). Catalysed by 3-oxoacyl-[acyl-carrier-protein] synthase I: fabB.

Other genes on the map:
- atpA (ACMAY6_15510): F-type H+/Na+-transporting ATPase subunit alpha [K02111; EC 7.1.2.2, 7.2.2.1]

Modules complete in this genome:
- Proline degradation, proline => glutamate (M00970)
